AGORA2 Clostridioides difficile ATCC 43255, a genome-scale metabolic model of Clostridioides difficile ATCC 43255: subsystems with one or two reactions

Chlorocyclohexane and chlorobenzene degradation
- 2-Chloro-cis,cis-muconate + H+ <=> Hydrochloric Acid + trans-4-Carboxymethylenebut-2-en-4-olide in the cytosol. 2-chloro-2,5-dihydro-5-oxofuran-2-acetate lyase (decyclizing), encoded by KNZ77_RS11805.
- 2-Chloro-2,5-dihydro-5-oxofuran-2-acetate <=> 3-Chloro-cis,cis-muconate + H+ in the cytosol. (2R)-2-chloro-2,5-dihydro-5-oxofuran-2-acetate lyase (ring-opening), encoded by KNZ77_RS11805.

Cyanoamino acid metabolism
- L-3-Cyanoalanine + 2 H+ <=> 3-Aminopropiononitrile + CO2 in the cytosol. 3-cyano-L-alanine carboxy-lyase (3-aminopropiononitrile-forming), encoded by WP_009897704.1.
- (Z)-Phenylacetaldehyde oxime <=> Benzyl cyanide + H2O in the cytosol. (Z)-phenylacetaldehyde-oxime hydro-lyase, encoded by UAB_RS0209305 or UAB_RS0218620 or alr or WP_009901907.1.

Steroid metabolism
- Acetyl-CoA + cortisol <=> CoA + Hydrocortisone acetate in the cytosol. Acetyl-CoA:cortisol O-acetyltransferase, encoded by epsC.

Tropane, piperidine and pyridine alkaloid biosynthesis
- Acetyl-CoA + Pseudotropine <=> Acetylpseudotropine + CoA in the cytosol. acetyl-CoA:pseudotropine O-acetyltransferase, encoded by ptb or KNZ77_RS11910 or KNZ77_RS03910.
- Acyl coenzyme A + Pseudotropine <=> CoA + H+ + O-Acylpseudotropine in the cytosol. acyl-CoA:pseudotropine O-acyltransferase, encoded by KNZ77_RS03910 or KNZ77_RS11910 or ptb.

Phosphonate and phosphinate metabolism
- (2-Aminoethyl)phosphonate + Pyruvate => L-alanine + Phosphonoacetaldehyde in the cytosol. 2 aminoethylphosphonate pyruvate transaminase (EC 2.6.1.37), encoded by UAB_RS0215590.

Tetrahydrobiopterin metabolism
- H2O + H+ + Sepiapterin <=> Ammonium + Xanthopterin-B2 in the cytosol. Sepiapterin aminohydrolase, encoded by UAB_RS0214845.
- GTP + H2O => 7,8-dihydroneopterin 3-triphosphate(4-) + Formate + H+ in the cytosol. GTP Cyclohydrolase I (EC 3.5.4.16), encoded by 499175.4.1047_1.peg.

Atrazine degradation
- Biuret + H2O <=> Allophanate + Ammonium in the cytosol. biuret amidohydrolase, encoded by UAB_RS0214220 or WP_004454382.1 or def or UAB_RS0210025.
- Biuret + H2O + H+ <=> CO2 + Ammonium + Urea in the cytosol. Biuret amidohydrolase, encoded by UAB_RS0210025 or WP_004454382.1 or def or UAB_RS0214220.

C5-branched dibasic acid metabolism
- (3S)-Citryl-CoA <=> Acetyl-CoA + H+ + Oxaloacetate in the cytosol. (3S)-citryl-CoA oxaloacetate-lyase (acetyl-CoA-forming), encoded by WP_003438164.1 or WP_009902511.1 or UAB_RS0208165.

Caffeine metabolism
- trans-caffeate + H+ <=> 3,4-Dihydroxystyrene + CO2 in the cytosol. Caffeate carboxy-lyase, encoded by WP_009897704.1.

Toluene degradation
- 4-Methylmuconolactone <=> 3-Methylmuconolactone in the cytosol. 4-Carboxymethyl-4-methylbut-2-en-1,4-olide methylmutase, encoded by WP_003425290.1.

Polyketide sugar unit biosynthesis
- CDP-4-dehydro-3-6-dideoxy-D-glucose + H2O + NAD+ <=> CDP-4-dehydro-6-deoxy-D-glucose + H+ + NADH in the cytosol. CDP-4-dehydro-3,6-dideoxy-D-glucose:NAD+ 3-oxydoreductase, encoded by WP_009902994.1.
- CDP-4-dehydro-3-6-dideoxy-D-glucose + H2O + NADP+ <=> CDP-4-dehydro-6-deoxy-D-glucose + H+ + NADPH in the cytosol. CDP-4-dehydro-3,6-dideoxy-D-glucose:NADP+ 3-oxydoreductase, encoded by WP_009902994.1.

Aminobenzoate degradation
- Dihydrophloroglucinol + H2O <=> 3-Hydroxy-5-oxohexanoate + H+ in the cytosol. Dihydrophloroglucinol hydrolase, encoded by UAB_RS0218420.

Nicotine degradation
- 2,6-Dihydroxypseudooxynicotine + H2O <=> 2,6-Dihydroxypyridine + 4-Methylaminobutyrate + H+ in the cytosol. 2,6-dihydroxypseudooxynicotine hydrolase, encoded by UAB_RS0218420.

Vitamin C metabolism
- (4R,5S)-4,5,6-trihydroxy-2,3-dioxohexanoate + H2O => CO2 + L-lyxonate in the cytosol. 2, 3-Dioxo-L-Gulonate Decarboxylase (L-Lyxonate-Forming) (EC 4.1.1.-), encoded by WP_009897704.1.
- (4R,5S)-4,5,6-trihydroxy-2,3-dioxohexanoate + H2O => CO2 + L-xylonate in the cytosol. 2, 3-Dioxo-L-Gulonate Decarboxylase (L-Xylonate-Forming) (EC 4.1.1.-), encoded by WP_009897704.1.

Alkaloid synthesis
- ecgonine <=> pseudoecgonine in the cytosol. Ecgonine Isomerase, cytoplasmic, encoded by UAB_RS0203425.

Ascorbate and aldarate metabolism
- D-Galactarate => 5-Dehydro-4-deoxy-D-glucarate + H2O in the cytosol. galactarate dehydratase (EC 4.2.1.42), encoded by WP_003439843.1 or (rfbB or UAB_RS0202385).

tRNA Charging
- L-Glutamyl-tRNA(Glu) + H+ + NADPH => L-Glutamate 1-semialdehyde + NADP+ + tRNA (Glu) in the cytosol. glutamyl-tRNA reductase (EC 1.2.1.70), no gene assigned.
- ATP + L-glutamate + tRNA (Glu) => AMP + L-Glutamyl-tRNA(Glu) + Diphosphate in the cytosol. Glutamyl-tRNA synthetase (EC 6.1.1.17), encoded by UAB_RS0201005.

Bile acid synthesis
- 3a,7a-Dihydroxy-5b-24-oxocholestanoyl-CoA + CoA => chenodeoxycholoyl coenzyme a + Propanoyl-CoA in the cytosol. Propanoyl Coenzyme A C-Acyltransferase cytosolic, encoded by UAB_RS0209500.
- NAD+ + 5beta-cholestane-3alpha,7alpha,26-triol <=> H+ + NADH + 3alpha,7alpha-dihydroxy-5beta-cholestan-26-al in the cytosol. Alcohol Dehydrogenase Bile Acid Biosynthesis, encoded by UAB_RS0202955 or UAB_RS0212940 or UAB_RS0215865 or UAB_RS0216065 or WP_009902831.1 or WP_009901770.1 or WP_003440005.1 or UAB_RS0216585.

Biosynthesis of siderophore group nonribosomal peptides
- H2O + Isochorismate => 2,3-Dihydro-2,3-dihydroxybenzoate + Pyruvate in the cytosol. isochorismatase (EC 3.3.2.1), encoded by WP_009889225.1 or UAB_RS0208060.

Lipopolysaccharide biosynthesis
- CTP + 3-Deoxy-D-manno-2-octulosonate => CMP-3-deoxy-D-manno-octulosonate + Diphosphate in the cytosol. 3-deoxy-manno-octulosonate cytidylyltransferase (EC 2.7.7.38), encoded by KNZ77_RS10455 or UAB_RS0211855.
- dTDP-4-dehydro-6-deoxy-L-mannose(2-) + H+ + NADPH <=> dTDP-L-rhamnose + NADP+ in the cytosol. dTDP-4-dehydrorhamnose reductase, reversible (EC 1.1.1.133), encoded by UAB_RS0202375 or UAB_RS0202375.

Taurine and hypotaurine metabolism
- L-cysteate(1-) + H+ => CO2 + Taurine in the cytosol. 3-Sulfoalanine Carboxy-Lyase (EC 4.1.1.15, 4.1.1.29), encoded by WP_009898754.1 or UAB_RS0205560 or WP_009895922.1.
- L-arginine + Taurine <=> Ornithine + Taurocyamine in the cytosol. L-arginine:taurine amidinotransferase, encoded by UAB_RS0212875 or UAB_RS0216590 or UAB_RS0211710 or fsa.

Histone phosphorylation
- Protein serine <=> [Protein]-D-serine in the cytosol. [Protein]-L-serine epimerase, encoded by UAB_RS0219130 or murI.
- ATP + Protein histidine => ADP + H+ + Protein N-pros-phosphohistidine in the cytosol. ATP:protein-L-histidine N(pi)-phosphotransferase, encoded by UAB_RS0206515 or KNZ77_RS05735.

Limonene and pinene degradation
- cis-2-Methyl-5-isopropylhexa-2,5-dienal + H2O + NAD+ <=> cis-2-Methyl-5-isopropylhexa-2,5-dienoic acid + 2 H+ + NADH in the cytosol. cis-2-Methyl-5-isopropylhexa-2,5-dienal dehydrogenase, encoded by UAB_RS0217495 or KNZ77_RS16025.
- H2O + NAD+ + trans-2-Methyl-5-isopropylhexa-2,5-dienal <=> 2 H+ + NADH + trans-2-Methyl-5-isopropylhexa-2,5-dienoic acid in the cytosol. trans-2-Methyl-5-isopropylhexa-2,5-dienal dehydrogenase, encoded by UAB_RS0217495 or KNZ77_RS16025.

Chloroalkane and chloroalkene degradation
- Acetaldehyde + CO2 => H+ + 3-oxopropanoate in the cytosol. 3-oxopropanoate synthase (EC 4.1.1.-), encoded by WP_009897704.1.

Oxalate metabolism
- ATP + CoA + H+ + oxalate(2-) <=> AMP + oxalyl-CoA + Diphosphate in the cytosol. Oxalate:CoA ligase (AMP-forming) (EC 6.2.1.8), encoded by WP_009903766.1 or UAB_RS0218460.

Oxidative phosphorylation
- H2O + Diphosphate => H+ + 2 phosphate in the cytosol. Inorganic Diphosphatase (EC 3.6.1.1), encoded by UAB_RS0202950 or WP_009901787.1.

Vitamin A metabolism
- NAD+ + All-trans-Retinol <=> H+ + NADH + All-trans-Retinal in the cytosol. Retinol Dehydrogenase (All-Trans) (EC 1.1.1.1, 1.1.1.105), encoded by UAB_RS0212940 or UAB_RS0202955 or UAB_RS0215865 or UAB_RS0216065 or WP_009902831.1 or WP_003440005.1 or UAB_RS0216585 or WP_009901770.1.
- All-trans-Retinol <=> 11-cis-retinol in the cytosol. Retinol Isomerase (11-Cis) (EC 5.2.1.7), encoded by tpiA.

Lipoate metabolism
- ATP + Lipoate <=> lipoyl-AMP(1-) + Diphosphate in the cytosol. RE1944 (EC 2.3.1.65), encoded by UAB_RS0209435 or UAB_RS0200980 or UAB_RS0204805.

Isoquinoline alkaloid biosynthesis
- 1,2-Dehydroreticulinium + NADPH <=> NADP+ + (R)-Reticuline in the cytosol. (R)-reticuline:NADP+ oxidoreductase, encoded by KNZ77_RS10335 or WP_004454695.1.

Carbon fixation in photosynthetic organisms
- H2O + Sedoheptulose 1,7-bisphosphate => phosphate + Sedoheptulose 7-phosphate in the cytosol. Sedoheptulose 1,7-bisphosphate 1-phosphohydrolase, encoded by UAB_RS0212150 or UAB_RS0204825 or WP_009902127.1.

Selenoamino acid metabolism
- H2O + Se-Adenosylselenohomocysteine => Adenosine + Selenohomocysteine in the cytosol. Se-Adenosylselenohomocysteine Hydrolase (EC 3.3.1.1), encoded by UAB_RS0208060 or WP_009889225.1.
- ATP + H2O + Selenide => AMP + phosphate + Selenophosphate in the cytosol. Selenophosphate Synthase (EC 2.7.9.3), encoded by UAB_RS0213740 or (UAB_RS0201455 or WP_009901588.1).

ROS detoxification
- 2 H+ + 2 superoxide => Hydrogen peroxide + O2 in the cytosol. Superoxide Dismutase (EC 1.15.1.1), encoded by UAB_RS0209320.
- Hydrogen peroxide + Reduced thioredoxin => 2 H2O + Oxidized thioredoxin in the cytosol. hydrogen peroxide reductase (thioredoxin) (EC 1.11.1.7), encoded by UAB_RS0216195 or UAB_RS0213005 or UAB_RS0209665 or WP_009902539.1.

Others
- ATP + Dephospho-CoA + H+ <=> Adenine + 2-(5-triphosphoribosyl)-3-dephospho-CoA in the cytosol. triphosphoribosyl-dephospho-CoA synthase, encoded by upp or UAB_RS0214275 or UAB_RS0218700.
- H2O + Peptide-L-methionine + Oxidized thioredoxin <=> Peptide-L-methionine (R)-S-oxide + Reduced thioredoxin in the cytosol. Peptide-methionine thioredoxin-disulfide S-oxidoreductase, encoded by UAB_RS0212020.

Unassigned
- ATP + D-glycerate => 3-Phospho-D-glycerate + ADP + H+ in the cytosol. ATP:(R)-Glycerate 3-Phosphotransferase Ec:2.7.1.31, encoded by (WP_009903450.1 or UAB_RS0216475) or UAB_RS0207660.